Reactions with no subsystem in Cyclobacterium marinum (strain ATCC 25205 / DSM 745) (part 5 of 5)
Subsystem of Path2Models BMID000000140489, a genome-scale metabolic model of Cyclobacterium marinum (strain ATCC 25205 / DSM 745). It holds 643 reactions and 563 genes.

522. MNXR61869_i, EC 3.2.1.1
   H2O + alpha-D-glucose <-> alpha-maltopentaose + alpha-D-glucose  (intracellular)
   Genes: MetaCyc_GHDK_4605_MONOMER

523. MNXR14470_i, EC 3.2.1.-, 3.2.1.20, 3.2.1.3
   H2O + nigerose <-> 2 alpha-D-glucose  (intracellular)
   Genes: MetaCyc_GHDK_181_MONOMER or MetaCyc_GHDK_232_MONOMER or MetaCyc_GHDK_528_MONOMER or MetaCyc_GHDK_1036_MONOMER or MetaCyc_GHDK_1063_MONOMER or MetaCyc_GHDK_1416_MONOMER or MetaCyc_GHDK_1676_MONOMER or MetaCyc_GHDK_1874_MONOMER or MetaCyc_GHDK_2329_MONOMER or MetaCyc_GHDK_2374_MONOMER or MetaCyc_GHDK_2375_MONOMER or MetaCyc_GHDK_2535_MONOMER or MetaCyc_GHDK_3047_MONOMER or MetaCyc_GHDK_3056_MONOMER or MetaCyc_GHDK_3447_MONOMER or MetaCyc_GHDK_3456_MONOMER or MetaCyc_GHDK_3910_MONOMER or MetaCyc_GHDK_3950_MONOMER or MetaCyc_GHDK_4081_MONOMER or MetaCyc_GHDK_4733_MONOMER or MetaCyc_GHDK_5018_MONOMER or MetaCyc_GHDK_5146_MONOMER

524. MNXR57496_i, EC 1.11.1.11
   H(+) + ascorbate + L-dehydroascorbate <-> 2 Ascorbate radical  (intracellular)

525. MNXR56782_i, EC 1.11.1.11
   2 H2O + 2 Ascorbate radical <-> 2 H(+) + 2 ascorbate + hydrogen peroxide  (intracellular)

526. MNXR22154_i, EC 1.11.1.11
   H(+) + 2 ascorbate + hydrogen peroxide <-> ascorbate + 2 H2O + L-dehydroascorbate  (intracellular)

527. MNXR22392_i
   H(+) + H2O + L-dehydroascorbate <-> dehydroascorbate (bicyclic form)  (intracellular)

528. MNXR22397_i
   3 H(+) + cyclic-2,3-O-oxalyl-L-threonate <-> dehydroascorbate (bicyclic form)  (intracellular)

529. MNXR22391_i
   H(+) + 2,3-diketogulonate <-> dehydroascorbate (bicyclic form)  (intracellular)

530. MNXR22393_i
   3 H(+) + L-threonate + oxalate(2-) <-> hydrogen peroxide + dehydroascorbate (bicyclic form)  (intracellular)

531. MNXR57101_i, EC 2.7.6.2
   H(+) + AMP + Thiamine diphosphate <-> ATP + thiamine(1+)  (intracellular)
   Genes: MetaCyc_GHDK_1693_MONOMER

532. MNXR23192_i
   H(+) + HSO(3)(-) <-> HSO(3)(-)  (intracellular)

533. MNXR22800_i
   2 a biotinylated [BCCP monomer] <-> a biotinylated [BCCP dimer]  (intracellular)

534. citrate hydroxymutase (MNXR30608_i), EC 4.2.1.3
   isocitrate(3-) <-> citrate  (intracellular)
   Genes: Cycma_0338 or Cycma_2493

535. 3-isopropylmalate dehydratase (MNXR6217_i), EC 4.2.1.33
   (2S)-2-isopropylmalate(2-) <-> (2R,3S)-3-isopropylmalate(2-)  (intracellular)
   Genes: Cycma_2380 or Cycma_2381 or MetaCyc_GHDK_2404_MONOMER or MetaCyc_GHDK_2405_MONOMER

536. MNXR22117_i, EC 3.2.1.23
   H2O + XLXG xyloglucan oligosaccharide <-> beta-D-galactose + XXXG xyloglucan oligosaccharide  (intracellular)
   Genes: MetaCyc_GHDK_1178_MONOMER

537. MNXR22118_i, EC 3.2.1.23
   2 H2O + XLLG xyloglucan oligosaccharide <-> 2 beta-D-galactose + XXXG xyloglucan oligosaccharide  (intracellular)
   Genes: MetaCyc_GHDK_1178_MONOMER

538. MNXR61701_i, EC 3.2.1.23
   H2O + a beta-D-galactoside <-> beta-D-galactose + a non galactosylated galactose acceptor  (intracellular)
   Genes: MetaCyc_GHDK_1178_MONOMER

539. MNXR8754_i, EC 5.1.3.3, 5.1.3.-
   beta-D-galactose <-> alpha-D-galactose  (intracellular)
   Genes: MetaCyc_GHDK_122_MONOMER or MetaCyc_GHDK_4082_MONOMER

540. MNXR20373_i, EC 2.7.1.6
   H(+) + alpha-D-galactose 1-phosphate(2-) + ADP <-> ATP + alpha-D-galactose  (intracellular)
   Genes: MetaCyc_GHDK_1963_MONOMER

541. MNXR61892_i, EC 3.2.1.108, 3.2.1.23
   H2O + alpha-lactose <-> beta-D-glucose + beta-D-galactose  (intracellular)
   Genes: MetaCyc_GHDK_1178_MONOMER

542. 3-Ketolactose galactohydrolase (MNXR59713_i), EC 3.2.1.23
   H2O + 3'-ketolactose <-> beta-D-glucose + 3-keto-beta-D-galactose  (intracellular)
   Genes: MetaCyc_GHDK_1178_MONOMER

543. MNXR22116_i, EC 3.2.1.23
   H2O + XXLG xyloglucan oligosaccharide <-> beta-D-galactose + XXXG xyloglucan oligosaccharide  (intracellular)
   Genes: MetaCyc_GHDK_1178_MONOMER

544. MNXR63914_i, EC 3.2.1.-
   alpha-lactose <-> beta-(1->6)-galactobiose  (intracellular)
   Genes: MetaCyc_GHDK_1178_MONOMER

545. MNXR63871_i
   ADP + single-stranded DNA + phosphate <-> a supercoiled duplex DNA + ATP  (intracellular)
   Genes: MetaCyc_GHDK_332_MONOMER or MetaCyc_GHDK_349_MONOMER or MetaCyc_GHDK_406_MONOMER or MetaCyc_GHDK_667_MONOMER or MetaCyc_GHDK_1170_MONOMER or MetaCyc_GHDK_1641_MONOMER or MetaCyc_GHDK_2588_MONOMER or MetaCyc_GHDK_2830_MONOMER

546. RXN-14006
   S-methyl-5-thio-D-ribulose 1-phosphate(2-) <-> 1-methylthio-xylulose 5-phosphate: C6H11O7PS  (intracellular)

547. MNXR61838_i, EC 5.99.1.3
   ATP + double-stranded DNA <-> a negatively supercoiled DNA + ADP + phosphate  (intracellular)
   Genes: MetaCyc_GHDK_3161_MONOMER or MetaCyc_GHDK_4296_MONOMER or MetaCyc_GHDK_5024_MONOMER

548. MNXR20040_i, EC 5.99.1.2
   a negatively supercoiled DNA <-> a relaxed DNA  (intracellular)
   Genes: MetaCyc_GHDK_3161_MONOMER or MetaCyc_GHDK_3622_MONOMER or MetaCyc_GHDK_4530_MONOMER or MetaCyc_GHDK_5044_MONOMER

549. MNXR49336_i, EC 5.2.1.8
   peptidylproline (ω = 180) <-> peptidylproline (ω = 0)  (intracellular)
   Genes: MetaCyc_GHDK_326_MONOMER or MetaCyc_GHDK_812_MONOMER or MetaCyc_GHDK_1119_MONOMER or MetaCyc_GHDK_1684_MONOMER or MetaCyc_GHDK_1685_MONOMER or MetaCyc_GHDK_1686_MONOMER or MetaCyc_GHDK_2285_MONOMER or MetaCyc_GHDK_2287_MONOMER or MetaCyc_GHDK_2327_MONOMER or MetaCyc_GHDK_3523_MONOMER or MetaCyc_GHDK_4975_MONOMER

550. MNXR20621_i, EC 1.11.1.7
   2 H2O + 2 a phenoxyl radical of a phenolic donor <-> a phenolic donor + hydrogen peroxide  (intracellular)
   Genes: MetaCyc_GHDK_3635_MONOMER

551. MNXR37391_i, EC 2.7.8.13
   ditrans,octacis-undecaprenyl phosphate + UDP-N-acetylmuramoyl-L-alanyl-γ-D-glutamyl-L-lysyl-D-alanine <-> N-acetylmuramoyl-L-alanyl-γ-D-glutamyl-L-lysyl- D-alanyl-diphosphoundecaprenol + UMP(2-)  (intracellular)
   Genes: MetaCyc_GHDK_2765_MONOMER

552. MNXR36198_i, EC 2.7.8.13
   UDP-N-acetylmuramoyl-L-alanyl-gamma-D-glutamyl-L-lysyl-D-alanyl-D-alanine(3-) + ditrans,octacis-undecaprenyl phosphate <-> undecaprenyldiphosphonato-N-acetylmuramoyl-L-alanyl-D-gamma-glutamyl-L-lysyl-D-alanyl-D-alanine + UMP(2-)  (intracellular)
   Genes: MetaCyc_GHDK_2765_MONOMER

553. MNXR62269_i, EC 2.7.8.-
   UDP-N-acetylmuramoyl-L-alanyl-D-glutamyl-6-carboxy-L-lysyl-D-alanyl-D-alanine + trans,octacis-decaprenyl phosphate <-> N-acetylmuramoyl-pentapeptide-diphospho-decaprenol + UMP(2-)  (intracellular)
   Genes: MetaCyc_GHDK_2765_MONOMER

554. MNXR62270_i, EC 2.4.1.227
   H(+) + N-acetylglucosamine--N-acetylmuramyl-(pentapeptide) pyrophosphoryl-decaprenol + UDP <-> N-acetylmuramoyl-pentapeptide-diphospho-decaprenol + UDP-N-acetyl-alpha-D-glucosamine(2-)  (intracellular)
   Genes: MetaCyc_GHDK_2762_MONOMER

555. RXN-14025
   UMP(2-) + H2O <-> uridine + phosphate  (intracellular)

556. MNXR20028_i, EC 4.2.99.18
   a 3'-terminal unsaturated sugar + a 5'-phosphopolynucleotide <-> a DNA containing abasic site  (intracellular)
   Genes: MetaCyc_GHDK_2336_MONOMER

557. MNXR21218_i, EC 1.11.2.-
   H2O + phenoxy radical VI <-> 2 H(+) + phenoxy radical VII + hydrogen peroxide  (intracellular)
   Genes: MetaCyc_GHDK_3635_MONOMER

558. MNXR21219_i, EC 1.11.2.-
   H2O + phenoxy radical VI <-> phenoxy radical VIII + hydrogen peroxide  (intracellular)
   Genes: MetaCyc_GHDK_3635_MONOMER

559. MNXR24256_i, EC 5.1.3.-, 5.1.3.n3
   beta-L-rhamnopyranose <-> alpha-L-rhamnopyranose  (intracellular)
   Genes: MetaCyc_GHDK_2328_MONOMER

560. MNXR61707_i, EC 3.2.1.40
   A + alpha-L-rhamnopyranose <-> an α L-rhamnoside + H2O  (intracellular)
   Genes: MetaCyc_GHDK_2162_MONOMER or MetaCyc_GHDK_3411_MONOMER or MetaCyc_GHDK_3655_MONOMER

561. (S)-4-Hydroxymandelate racemase (MNXR15580_i), EC 5.1.2.2
   (S)-4-hydroxymandelate <-> (R)-4-hydroxymandelate  (intracellular)
   Genes: MetaCyc_GHDK_892_MONOMER or MetaCyc_GHDK_896_MONOMER or MetaCyc_GHDK_897_MONOMER or MetaCyc_GHDK_2102_MONOMER or MetaCyc_GHDK_3764_MONOMER or MetaCyc_GHDK_3976_MONOMER or MetaCyc_GHDK_4178_MONOMER or MetaCyc_GHDK_4180_MONOMER or MetaCyc_GHDK_4181_MONOMER or MetaCyc_GHDK_4946_MONOMER

562. MNXR20571_i, EC 5.1.3.8
   an N-acyl-D-mannosamine <-> an N-acyl-D-glucosamine  (intracellular)
   Genes: MetaCyc_GHDK_4682_MONOMER or MetaCyc_GHDK_4944_MONOMER

563. MNXR61477_i, EC 3.8.1.10, 3.8.1.2
   H2O + an (S)-2-haloacid <-> (R)-2-hydroxyacid + halide  (intracellular)
   Genes: MetaCyc_GHDK_1663_MONOMER

564. MNXR2850_i, EC 5.3.1.12
   D-galacturonate <-> D-tagaturonate  (intracellular)
   Genes: MetaCyc_GHDK_2737_MONOMER

565. MNXR20792_i
   (S)-4,5-dihydroxypentane-2,3-dione <-> (2S,4S)-2-methyl-2,4-dihydroxydihydrofuran-3-one  (intracellular)

566. MNXR20794_i
   H2O + (2S,4S)-2-methyl-2,4-dihydroxydihydrofuran-3-one <-> (2S,4S)-2-methyl-2,3,3,4-tetrahydroxytetrahydrofuran  (intracellular)

567. MNXR56106_i
   H(+) + picolinate + H2O <-> 2-aminomuconic 6-semialdehyde  (intracellular)

568. MNXR63002_i
   2-Hydroxy-2,4-pentadienoate <-> (3Z)-2-oxopent-3-enoate  (intracellular)

569. MNXR24096_i, EC 1.14.13.105
   H(+) + 3-isopropenyl-6-oxoheptanoate <-> 7-hydroxy-4-isopropenyl-7-methyloxepan-2-one  (intracellular)

570. MNXR62124_i
   (S)-4,5-dihydroxypentane-2,3-dione <-> (2R,4S)-2-methyl-2,4-dihydroxydihydrofuran-3-one  (intracellular)

571. MNXR62125_i
   H2O + (2R,4S)-2-methyl-2,4-dihydroxydihydrofuran-3-one <-> (2R,4S)-2-methyltetrahydrofuran-2,3,3,4-tetrol  (intracellular)

572. MNXR63184_i
   2-acylglycerol <-> a monoacylglycerol  (intracellular)

573. MNXR9565_i, EC 1.14.11.34
   H(+) + H2O + guanidine + (S)-1-pyrroline-5-carboxylate <-> H(+) + N(omega)-hydroxyarginine  (intracellular)

574. MNXR48354_i, EC 5.4.99.12
   a tRNA pseudouridine38-40 <-> a tRNA uridine38-40  (intracellular)
   Genes: MetaCyc_GHDK_797_MONOMER or MetaCyc_GHDK_900_MONOMER or MetaCyc_GHDK_1698_MONOMER or MetaCyc_GHDK_4917_MONOMER

575. MNXR24324_i, EC 3.1.13.1
   AMP + RNase II substrate with no poly-A tail <-> RNase II poly-A substrate mRNA  (intracellular)
   Genes: MetaCyc_GHDK_2720_MONOMER

576. MNXR63873_i, EC 2.7.7.-
   single-stranded DNA <-> a short RNA Segment  (intracellular)
   Genes: MetaCyc_GHDK_3505_MONOMER

577. MNXR24435_i, EC 3.1.3.12
   trehalose-cis-keto-mono-mycolate + phosphate <-> 6-O-cis-keto-mycolyl-trehalose-6-phosphate + H2O  (intracellular)
   Genes: MetaCyc_GHDK_3465_MONOMER

578. MNXR24432_i, EC 3.1.3.12
   alpha,alpha'-trehalose 6-mycolate + phosphate <-> 6-O-mycolyl-trehalose-6-phosphate + H2O  (intracellular)
   Genes: MetaCyc_GHDK_3465_MONOMER

579. MNXR24436_i, EC 3.1.3.12
   trehalose-trans-keto-mono-mycolate + phosphate <-> 6-O-trans-keto-mycolyl-trehalose-6-phosphate + H2O  (intracellular)
   Genes: MetaCyc_GHDK_3465_MONOMER

580. MNXR24433_i, EC 3.1.3.12
   trehalose-cis-methoxy-mono-mycolate + phosphate <-> 6-O-cis-methoxy-mycolyl-trehalose-6-phosphate + H2O  (intracellular)
   Genes: MetaCyc_GHDK_3465_MONOMER

581. MNXR22400_i
   cyclic- 3,4-O-oxalyl-L-threonate <-> cyclic-2,3-O-oxalyl-L-threonate  (intracellular)

582. MNXR24434_i, EC 3.1.3.12
   trehalose-trans-methoxy-mono-mycolate + phosphate <-> 6-O-trans-methoxy-mycolyl-trehalose-6-phosphate + H2O  (intracellular)
   Genes: MetaCyc_GHDK_3465_MONOMER

583. MNXR22398_i
   2,3-diketogulonate <-> 2-carboxy-L-xylonolactone  (intracellular)

584. MNXR22399_i
   H2O + 2-carboxy-L-xylonolactone <-> H(+) + 2-carboxy-L-threo-pentonate  (intracellular)

585. MNXR5448_i, EC 2.7.1.16
   H(+) + ADP + L-ribulose 5-phosphate(2-) <-> ATP + L-ribulose  (intracellular)
   Genes: MetaCyc_GHDK_3564_MONOMER

586. MNXR5440_i, EC 5.3.1.4
   L-ribulose <-> L-arabinopyranose  (intracellular)
   Genes: MetaCyc_GHDK_3431_MONOMER

587. MNXR20037_i, EC 5.3.3.14
   a cis-Δ3-decenoyl-[acp] <-> a trans-Δ2-decenoyl-[acp]  (intracellular)

588. MNXR62102_i, EC 2.5.1.17
   ATP + cob(I)yrinate a,c-diamide <-> adenosylcob(III)yrinate a,c-diamide + triphosphate(4-)  (intracellular)
   Genes: MetaCyc_GHDK_1007_MONOMER

589. MNXR62226_i, EC 4.1.2.25
   glycolaldehyde + 2-amino-6-(hydroxymethyl)-7,8-dihydropteridin-4-ol <-> 7,8-dihydromonapterin  (intracellular)
   Genes: MetaCyc_GHDK_2680_MONOMER

590. MNXR20312_i
   a protein with oxidized disulfide bonds <-> a protein with reduced sulfide groups  (intracellular)
   Genes: MetaCyc_GHDK_1326_MONOMER or MetaCyc_GHDK_1544_MONOMER

591. MNXR20822_i, EC 2.3.1.-
   a (R)-3-hydroxycerotoyl-[acp] <-> a trans-hexacos-2-enoyl-[acp] + H2O  (intracellular)

592. MNXR19655_i, EC 3.1.22.4
   DNA combined with exogenous DNA to form a recombinational junction <-> resolution of recombinational junction formation of two intact strands  (intracellular)
   Genes: MetaCyc_GHDK_2492_MONOMER or MetaCyc_GHDK_3280_MONOMER

593. MNXR20666_i, EC 3.1.3.48
   H2O + a protein-L-tyrosine phosphate <-> a [protein]-L-tyrosine + phosphate  (intracellular)
   Genes: MetaCyc_GHDK_1219_MONOMER or MetaCyc_GHDK_1839_MONOMER or MetaCyc_GHDK_2037_MONOMER

594. MNXR63918_i, EC 3.1.2.-
   H2O + 3-trans,5-cis-tetradecadienoyl-CoA <-> H(+) + CoA + 3-trans,5-cis-tetradecadienoate  (intracellular)
   Genes: MetaCyc_GHDK_1491_MONOMER

595. MNXR19366_i, EC 2.3.1.100
   CoA + O-palmitoyl-[myelin proteolipid] <-> MNXM19499_i + palmitoyl-CoA  (intracellular)
   Genes: MetaCyc_GHDK_2581_MONOMER

596. MNXR24544_i, EC 2.3.1.-
   a (R)-3-hydroxylignoceroyl-[acp] <-> a trans-tetracos-2-enoyl-[acp] + H2O  (intracellular)

597. MNXR24494_i, EC 2.3.1.-
   a (R)-3-hydroxyarachidoyl-[acp] <-> a trans-eicos-2-enoyl-[acp] + H2O  (intracellular)

598. MNXR63919_i
   3-trans,5-cis-tetradecadienoyl-CoA <-> 2-trans,5-cis-tetradecadienoyl-CoA  (intracellular)

599. MNXR24269_i
   H2O + 2-trans,5-cis-tetradecadienoyl-CoA <-> 3-hydroxy-5-cis-tetradecenoyl-CoA  (intracellular)
   Genes: MetaCyc_GHDK_452_MONOMER

600. MNXR49556_i
   an epoxyqueuosine34 in tRNA <-> queuosine at position 34 of a tRNA  (intracellular)
   Genes: MetaCyc_GHDK_2120_MONOMER

601. AMINOPARATHION-PHOSPHATASE-RXN
   amino-parathion: C10H16NO3PS + H2O <-> H(+) + diethylthiophosphate + 4-aminophenol  (intracellular)
   Genes: MetaCyc_GHDK_1392_MONOMER

602. MNXR24206_i, EC 2.7.7.-
   an insertion sequence element IS30 <-> an insertion sequence IS30 with integrated transposon  (intracellular)
   Genes: MetaCyc_GHDK_613_MONOMER or MetaCyc_GHDK_1399_MONOMER or MetaCyc_GHDK_2735_MONOMER or MetaCyc_GHDK_2983_MONOMER or MetaCyc_GHDK_3639_MONOMER or MetaCyc_GHDK_3643_MONOMER or MetaCyc_GHDK_3836_MONOMER or MetaCyc_GHDK_4674_MONOMER or MetaCyc_GHDK_4679_MONOMER

603. MNXR62348_i, EC 3.4.16.4
   a peptidoglycan dimer (meso-diaminopimelate containing) + 2 H2O <-> a peptidoglycan with D,D cross-links (meso-diaminopimelate containing) + 2 D-alanine zwitterion + Undecaprenyl diphosphate  (intracellular)
   Genes: MetaCyc_GHDK_2767_MONOMER

604. MNXR21182_i
   4 H2O + 2 a peptidoglycan dimer (mycobacteria) <-> H(+) + a peptidoglycan with D,D cross-links (mycobacteria) + 4 D-alanine zwitterion + ω, mono-trans,octa-cis-decaprenyl diphosphate  (intracellular)

605. MNXR21372_i, EC 2.4.1.-
   H(+) + ω, mono-trans,octa-cis-decaprenyl diphosphate + a peptidoglycan dimer (mycobacteria) <-> 2 N-acetylglucosamine--N-acetylmuramyl-(pentapeptide) pyrophosphoryl-decaprenol  (intracellular)

606. MNXR21181_i
   4 H2O + 2 a peptidoglycan dimer (mycobacteria) <-> H(+) + a peptidoglycan with L,D cross-links (mycobacteria) + 4 D-alanine zwitterion + ω, mono-trans,octa-cis-decaprenyl diphosphate  (intracellular)

607. MNXR63920_i, EC 2.4.1.129
   H(+) + a peptidoglycan dimer (meso-diaminopimelate containing) + Undecaprenyl diphosphate <-> 2 N-acetylmuramoyl-L-alanyl-D-glutamyl-meso-2,6-diaminopimelyl-D-alanyl-D-alanine-diphosphoundecaprenyl-N-acetylglucosamine  (intracellular)
   Genes: MetaCyc_GHDK_1458_MONOMER

608. MNXR61525_i, EC 2.4.1.129
   undecaprenyldiphosphonato-N-acetyl-(N-acetylglucosaminyl)muramoyl-L-alanyl-gamma-D-glutamyl-L-lysyl-D-alanyl-D-alanine + peptidoglycan <-> peptidoglycan + Undecaprenyl diphosphate  (intracellular)

609. R03979 (MNXR15511_i), EC 3.1.8.1
   H2O + aryl dialkyl phosphate <-> phenol + dialkyl phosphate  (intracellular)
   Genes: MetaCyc_GHDK_1392_MONOMER

610. aryl-sulfate sulfohydrolase (MNXR59230_i), EC 3.1.6.1
   H(+) + phenol + sulfate <-> aryl sulfate + H2O  (intracellular)
   Genes: MetaCyc_GHDK_150_MONOMER or MetaCyc_GHDK_175_MONOMER or MetaCyc_GHDK_859_MONOMER or MetaCyc_GHDK_899_MONOMER or MetaCyc_GHDK_1189_MONOMER or MetaCyc_GHDK_1223_MONOMER or MetaCyc_GHDK_1237_MONOMER or MetaCyc_GHDK_1305_MONOMER or MetaCyc_GHDK_1614_MONOMER or MetaCyc_GHDK_1846_MONOMER or MetaCyc_GHDK_1925_MONOMER or MetaCyc_GHDK_2373_MONOMER or MetaCyc_GHDK_2458_MONOMER or MetaCyc_GHDK_2484_MONOMER or MetaCyc_GHDK_2485_MONOMER or MetaCyc_GHDK_2542_MONOMER or MetaCyc_GHDK_2544_MONOMER or MetaCyc_GHDK_2705_MONOMER or MetaCyc_GHDK_2715_MONOMER or MetaCyc_GHDK_2716_MONOMER or MetaCyc_GHDK_2936_MONOMER or MetaCyc_GHDK_2939_MONOMER or MetaCyc_GHDK_3011_MONOMER or MetaCyc_GHDK_3014_MONOMER or MetaCyc_GHDK_3043_MONOMER or MetaCyc_GHDK_3224_MONOMER or MetaCyc_GHDK_3446_MONOMER or MetaCyc_GHDK_3575_MONOMER or MetaCyc_GHDK_3581_MONOMER or MetaCyc_GHDK_3598_MONOMER or MetaCyc_GHDK_3599_MONOMER or MetaCyc_GHDK_3602_MONOMER or MetaCyc_GHDK_3637_MONOMER or MetaCyc_GHDK_3686_MONOMER or MetaCyc_GHDK_3692_MONOMER or MetaCyc_GHDK_3693_MONOMER or MetaCyc_GHDK_3694_MONOMER or MetaCyc_GHDK_3705_MONOMER or MetaCyc_GHDK_3706_MONOMER or MetaCyc_GHDK_3734_MONOMER or MetaCyc_GHDK_3797_MONOMER or MetaCyc_GHDK_3798_MONOMER or MetaCyc_GHDK_3840_MONOMER or MetaCyc_GHDK_3858_MONOMER or MetaCyc_GHDK_3863_MONOMER or MetaCyc_GHDK_3867_MONOMER or MetaCyc_GHDK_3925_MONOMER or MetaCyc_GHDK_3944_MONOMER or MetaCyc_GHDK_3977_MONOMER or MetaCyc_GHDK_3978_MONOMER or MetaCyc_GHDK_4047_MONOMER or MetaCyc_GHDK_4105_MONOMER or MetaCyc_GHDK_4230_MONOMER or MetaCyc_GHDK_4482_MONOMER or MetaCyc_GHDK_4725_MONOMER or MetaCyc_GHDK_4726_MONOMER or MetaCyc_GHDK_4728_MONOMER or MetaCyc_GHDK_4732_MONOMER or MetaCyc_GHDK_4734_MONOMER or MetaCyc_GHDK_4737_MONOMER or MetaCyc_GHDK_4738_MONOMER or MetaCyc_GHDK_4878_MONOMER or MetaCyc_GHDK_4886_MONOMER or MetaCyc_GHDK_4954_MONOMER or MetaCyc_GHDK_5062_MONOMER or MetaCyc_GHDK_5086_MONOMER or MetaCyc_GHDK_5089_MONOMER

611. MNXR23433_i, EC 3.1.8.1
   H2O + parathion-methyl <-> 2 H(+) + dimethylthiophosphate + 4-nitrophenolate  (intracellular)
   Genes: MetaCyc_GHDK_1392_MONOMER

612. RXN-14026
   CMP + H2O <-> cytidine + phosphate  (intracellular)

613. MNXR2316_i, EC 6.3.3.2
   (6R)-5,10-methenyltetrahydrofolate + ADP + phosphate <-> (6S)-5-formyltetrahydrofolate(2-) + ATP  (intracellular)
   Genes: MetaCyc_GHDK_1353_MONOMER

614. MNXR24194_i, EC 5.99.1.-
   a DNA segment <-> a DNA segment in reverse orientation  (intracellular)
   Genes: MetaCyc_GHDK_501_MONOMER

615. MNXR22478_i, EC 3.2.1.1
   starch + H2O <-> a large-branched glucan  (intracellular)
   Genes: MetaCyc_GHDK_4605_MONOMER

616. MNXR19579_i, EC 2.7.13.3
   H(+) + a protein N-phospho-L-histidine + ADP <-> ATP + a [protein]-L-histidine  (intracellular)
   Genes: MetaCyc_GHDK_2857_MONOMER or MetaCyc_GHDK_3258_MONOMER or MetaCyc_GHDK_3533_MONOMER or MetaCyc_GHDK_4065_MONOMER

617. MNXR20632_i, EC 2.7.11.5
   a phosphorylated isocitrate dehydrogenase + ADP <-> an isocitrate dehydrogenase + ATP  (intracellular)
   Genes: MetaCyc_GHDK_3098_MONOMER

618. MNXR62029_i, EC 4.2.1.17
   H2O + methylacrylyl-CoA <-> 3-hydroxy-2-methylpropanoyl-CoA(4-)  (intracellular)
   Genes: MetaCyc_GHDK_452_MONOMER

619. MNXR49662_i, EC 3.2.1.4
   cellodextrin <-> cellulose + H2O  (intracellular)
   Genes: MetaCyc_GHDK_181_MONOMER or MetaCyc_GHDK_232_MONOMER or MetaCyc_GHDK_528_MONOMER or MetaCyc_GHDK_1036_MONOMER or MetaCyc_GHDK_1063_MONOMER or MetaCyc_GHDK_1416_MONOMER or MetaCyc_GHDK_1676_MONOMER or MetaCyc_GHDK_1874_MONOMER or MetaCyc_GHDK_2329_MONOMER or MetaCyc_GHDK_2374_MONOMER or MetaCyc_GHDK_2375_MONOMER or MetaCyc_GHDK_2535_MONOMER or MetaCyc_GHDK_3047_MONOMER or MetaCyc_GHDK_3056_MONOMER or MetaCyc_GHDK_3447_MONOMER or MetaCyc_GHDK_3456_MONOMER or MetaCyc_GHDK_3910_MONOMER or MetaCyc_GHDK_3950_MONOMER or MetaCyc_GHDK_4081_MONOMER or MetaCyc_GHDK_4733_MONOMER or MetaCyc_GHDK_5018_MONOMER or MetaCyc_GHDK_5146_MONOMER

620. MNXR62606_i, EC 3.1.1.29
   H2O + Asn-tRNA(Asn) <-> 2 H(+) + L-asparagine zwitterion + tRNA(Asn)  (intracellular)
   Genes: MetaCyc_GHDK_3051_MONOMER

621. MNXR61873_i, EC 3.1.1.29
   H2O + N-substituted aminoacyl-tRNA <-> an N-substituted amino acid + polynucleotide  (intracellular)
   Genes: MetaCyc_GHDK_3051_MONOMER

622. MNXR61668_i, EC 3.1.30.1, 3.1.30.2
   H2O + polynucleotide <-> a 5'-phosphooligonucleotide + a 5'-phosphomononucleotide  (intracellular)
   Genes: MetaCyc_GHDK_1807_MONOMER

623. MNXR61727_i, EC 3.2.1.8
   H2O + a (1→4)-β-D-xylan <-> xylotetraose  (intracellular)
   Genes: MetaCyc_GHDK_1621_MONOMER or MetaCyc_GHDK_3040_MONOMER

624. MNXR61705_i, EC 3.2.1.37
   H2O + xylotetraose <-> beta-D-xylose  (intracellular)

625. MNXR5372_i, EC 2.7.1.17
   H(+) + D-xylulose 5-phosphate(2-) + ADP <-> ATP + D-xylulose  (intracellular)
   Genes: MetaCyc_GHDK_5123_MONOMER

626. MNXR32942_i, EC 5.3.1.5
   aldehydo-D-xylose <-> D-xylulose  (intracellular)
   Genes: MetaCyc_GHDK_1372_MONOMER or MetaCyc_GHDK_5122_MONOMER

627. Adenosine 3',5'-bisphosphate 3'-phosphohydrolase (MNXR965_i), EC 3.1.3.7
   H2O + adenosine 3',5'-bisphosphate <-> AMP + phosphate  (intracellular)
   Genes: MetaCyc_GHDK_5140_MONOMER

628. ATP:1,6-anhydro-N-acetylmuramate 6-phosphotransferase (MNXR726_i), EC 2.7.1.170
   H2O + 1,6-anhydro-N-acetyl-beta-muramate + ATP <-> H(+) + N-acetyl-beta-muramate 6-phosphate + ADP  (intracellular)
   Genes: MetaCyc_GHDK_1126_MONOMER

629. MNXR61689_i, EC 3.2.1.14
   H2O + chitin <-> chitodextrin  (intracellular)
   Genes: MetaCyc_GHDK_2934_MONOMER

630. MNXR62644_i, EC 3.2.1.14
   H2O + chitodextrin <-> beta-D-GlcpNAc-(1->4)-beta-D-GlcpNAc-(1->4)-beta-D-GlcpNAc  (intracellular)
   Genes: MetaCyc_GHDK_2934_MONOMER

631. MNXR62643_i, EC 3.2.1.14
   H2O + chitodextrin <-> N,N'-diacetylchitobiose  (intracellular)
   Genes: MetaCyc_GHDK_2934_MONOMER

632. MNXR37580_i, EC 3.2.1.-
   H2O + chitin <-> N,N'-diacetylchitobiose  (intracellular)
   Genes: MetaCyc_GHDK_2934_MONOMER

633. beta-Lactamhydrolase (MNXR37040_i), EC 3.5.2.6
   beta-lactam + H2O <-> a substituted β-amino acid  (intracellular)
   Genes: MetaCyc_GHDK_605_MONOMER or MetaCyc_GHDK_712_MONOMER or MetaCyc_GHDK_846_MONOMER or MetaCyc_GHDK_1404_MONOMER or MetaCyc_GHDK_1538_MONOMER or MetaCyc_GHDK_1605_MONOMER or MetaCyc_GHDK_1654_MONOMER or MetaCyc_GHDK_3243_MONOMER or MetaCyc_GHDK_3448_MONOMER or MetaCyc_GHDK_3653_MONOMER or MetaCyc_GHDK_3909_MONOMER or MetaCyc_GHDK_4234_MONOMER or MetaCyc_GHDK_4278_MONOMER or MetaCyc_GHDK_4279_MONOMER or MetaCyc_GHDK_5129_MONOMER

634. MNXR20475_i, EC 2.7.1.95
   H(+) + a kanamycin-3-phosphate + ADP <-> kanamycins + ATP  (intracellular)
   Genes: MetaCyc_GHDK_1640_MONOMER or MetaCyc_GHDK_3920_MONOMER

635. MNXR22021_i, EC 3.1.1.1
   H2O + salicyl-6-hydroxy-2-cyclohexene-on-oyl <-> H(+) + salicyl alcohol + 6-hydroxy-2-cyclohexen-one-carboxylate  (intracellular)
   Genes: MetaCyc_GHDK_99_MONOMER or MetaCyc_GHDK_383_MONOMER or MetaCyc_GHDK_1886_MONOMER or MetaCyc_GHDK_2925_MONOMER

636. MNXR22022_i, EC 3.1.1.1
   H2O + benzyl-6-hydroxy-2-cyclohexene-on-oyl <-> H(+) + benzyl alcohol + 6-hydroxy-2-cyclohexen-one-carboxylate  (intracellular)
   Genes: MetaCyc_GHDK_99_MONOMER or MetaCyc_GHDK_383_MONOMER or MetaCyc_GHDK_1886_MONOMER or MetaCyc_GHDK_2925_MONOMER

637. MNXR36969_i, EC 4.2.2.12
   an oligosaccharide with 4-deoxy-α-L-threo-hex-4-enuronosyl end + β-D-Man-4,6-pyruvate <-> xanthan  (intracellular)
   Genes: MetaCyc_GHDK_5085_MONOMER or MetaCyc_GHDK_5088_MONOMER

638. MNXR36219_i, EC 2.7.1.145
   2'-deoxynucleoside 5'-phosphate (0) + ADP <-> ATP + deoxyribonucleoside  (intracellular)
   Genes: MetaCyc_GHDK_4469_MONOMER

639. MNXR21669_i, EC 4.2.1.-
   H2O + 5-chloro-4-hydroxy-2-oxopentanoate <-> 5-chloro-5-deoxy-D-ribonate  (intracellular)
   Genes: MetaCyc_GHDK_2399_MONOMER

640. BIOMASS_REACTION
   glycine + L-tyrosine zwitterion + L-aspartate(1-) + L-lysinium(1+) + L-threonine zwitterion + L-isoleucine zwitterion + L-leucine zwitterion + L-valine zwitterion + L-argininium(1+) + L-asparagine zwitterion + glutamate(1-) + L-glutamine zwitterion + L-proline + L-histidine zwitterion + L-alanine zwitterion + L-serine + L-cysteine zwitterion + L-methionine zwitterion + L-phenylalanine + L-tryptophan zwitterion + AMP + GMP(3-) + CMP + UMP(2-) + dAMP + dGMP(2-) + dCMP(2-) + dTMP + glycogen + ATP -> ADP + phosphate + biomass  (biomass)

641. MNXR20651_i, EC 2.7.4.1
   ATP + long chain polyphosphate <-> long chain polyphosphate + ADP  (intracellular)
   Genes: MetaCyc_GHDK_1420_MONOMER or MetaCyc_GHDK_5023_MONOMER

642. MNXR63593_i, EC 1.11.1.7
   hydrogen peroxide + 2 Betanidin <-> betanidin quinone + 2 H2O + Betanidin  (intracellular)
   Genes: MetaCyc_GHDK_3635_MONOMER

643. MNXR20019_i, EC 4.2.2.2
   a pectate <-> a pectate + a pectate oligosaccharide with 4-(4-deoxy-α-D-galact-4-enuronosyl)-D-galacturonate end  (intracellular)
   Genes: MetaCyc_GHDK_2931_MONOMER or MetaCyc_GHDK_2932_MONOMER or MetaCyc_GHDK_4075_MONOMER